Exchange/demand reaction in Staphylococcus aureus subsp aureus VRS11a
Subsystem of AGORA2 Staphylococcus aureus subsp aureus VRS11a, a genome-scale metabolic model of Staphylococcus aureus subsp aureus VRS11a, version 2.01. It holds 183 reactions and 115 genes.

- ATP + Water => ADP + proton + hydrogenphosphate in the cytosol. Demand for ATP, Cytosolic, no gene assigned.
- => DNA replication in the cytosol. DNA replication, encoded by MQU_RS13715 and MQU_RS12725 and MQU_RS18770 and MQU_RS12030 and MQU_RS18765 and MQU_RS12025 and MQU_RS12605 and MQU_RS11315 and MQU_RS13165 and unknown gene and MQU_RS12720 and MQU_RS14865 and MQU_RS14870 and MQU_RS07760 and MQU_RS13620 and MQU_RS11420 and (MQU_RS09625 or MQU_RS07340 or MQU_RS05645 or MQU_RS19300 or MQU_RS15720 or MQU_RS09620) and MQU_RS11505 and unknown gene and MQU_RS07800 and MQU_RS18785 and MQU_RS18790 and MQU_RS13045.
- => Protein biosynthesis in the cytosol. Protein biosynthesis, encoded by MQU_RS16450 and MQU_RS16365 and MQU_RS16475 and MQU_RS16485 and MQU_RS16420 and MQU_RS12515 and MQU_RS08080 and unknown gene and MQU_RS08120 and MQU_RS07335 and MQU_RS08155 and MQU_RS14845 and MQU_RS11330 and MQU_RS13385 and MQU_RS10950 and MQU_RS16435 and MQU_RS08130 and MQU_RS11440 and MQU_RS08160 and MQU_RS16360 and MQU_RS14850 and MQU_RS16410 and MQU_RS08470 and MQU_RS13795 and MQU_RS13160 and MQU_RS10255 and MQU_RS16395 and MQU_RS13325 and MQU_RS13990 and MQU_RS07830 and MQU_RS13845 and MQU_RS13595 and MQU_RS13525 and (MQU_RS11935 or MQU_RS12990 or MQU_RS20005) and MQU_RS13110 and MQU_RS16385 and MQU_RS11535 and MQU_RS10945 and MQU_RS13600 and MQU_RS08070 and (MQU_RS0104310 or MQU_RS07965) and MQU_RS16445 and MQU_RS16400 and MQU_RS13460 and (MQU_RS16415 or MQU_RS11940) and MQU_RS16470 and MQU_RS07925 and MQU_RS16430 and MQU_RS07345 and MQU_RS13615 and MQU_RS16465 and MQU_RS16315 and MQU_RS10895 and MQU_RS16460 and MQU_RS15835 and MQU_RS11455 and MQU_RS16405 and MQU_RS18805 and MQU_RS11220 and MQU_RS11620 and MQU_RS16390 and unknown genes and MQU_RS16455 and MQU_RS16345 and MQU_RS16480 and MQU_RS16320 and MQU_RS16355 and MQU_RS08125 and MQU_RS11370 and MQU_RS16425 and MQU_RS18760 and MQU_RS14840 and MQU_RS13390 and MQU_RS18835 and MQU_RS16440 and MQU_RS13470.
- => RNA transcription in the cytosol. RNA transcription, encoded by MQU_RS18755 and MQU_RS08140 and MQU_RS18865 and MQU_RS08145 and MQU_RS11585 and unknown gene and MQU_RS16350 and MQU_RS13040 and MQU_RS18860 and MQU_RS11415 and unknown gene and MQU_RS11450 and MQU_RS12530.
Boundary reactions, cytosol, leaves the system: 4-Hydroxy-benzyl alcohol; 5-deoxyribose; 5-Methylthio-D-ribose; S-Adenosyl-4-methylthio-2-oxobutanoate; Hydroquinone; Sodium; Biotin; 5-Deoxyadenosine; teichuronic acid (GlcA + GalNac, 45 repeating unit).
Boundary reactions, cytosol, both ways: 4,5-dihydroxy-2,3-pentanedione; Produced biomass; Peptidoglycan polymer (n-1 subunits); Sulfur.
Boundary reactions, extracellular space, both ways: 2-Oxobutanoate; 5-Aminosalicylic Acid (Mesalamine); 7-Aminoclonazepam; Acetate; N-Acetyl-5-Aminosalicylic Acid; Acetaldehyde; N-acetyl-D-glucosamine; N-Acetylisoniazid; N-acetylneuraminate; (R)-Acetoin; Adenine; Adenosine; Adenosylcobalamin; 2-Oxoglutarate; D-alanine; L-alanine; L-alanyl-L-aspartate; L-alanyl-L-glutamine; L-alanyl-L-glutamate; L-alanylglycine; L-alanyl-L-histidine; L-alanyl-L-leucine; L-alanyl-L-threonine; 7-Amino Nitrozepam; L-arabinose; Arbutin; L-arginine; Arsenobetaine; arsenite; arsenate; L-aspartate; Biotin; benzoate; Benzamide; calcium(2+); Cob(I)alamin; Cadmium; L-cysteinylglycine; Chloramphenicol; Choline; Choline sulfate; Citrate; Chloride; Carbon dioxide; Co2+; L-Carnitine; crotonobetaine; Cu2+; L-cysteine; Cytidine; Clonazepam; 2-deoxyadenosine; Deoxycytidine; Gemcitabine; 2,2-Difluorodeoxyuridine; Deoxyguanosine; Diacetyl; Deoxyinosine; 2-deoxy-D-ribose; Deoxyuridine; Ethanol; formaldehyde; Fe2+; Fe3+; Ferrichrome; Folate; Formate; D-Fructose; L-Fucose 1-phosphate; D-Glucose 6-phosphate; D-Galactose; galactitol; D-Glucosamine; gamma-butyrobetaine; D-glucose; D-gluconate; L-glutamine; L-glutamate; Glycine; Glycyl-L-asparagine; Glycyl-L-aspartate; glycine betaine; Glycerol; Glycerol 3-phosphate; Gly-Cys; Glycyl-L-glutamine; Glycyl-L-glutamate; Glycylleucine; Glycyl-L-methionine; Glycylphenylalanine; Glycylproline; Glycyl-L-tyrosine; proton; Water; Hydrogen sulfide; Hg2+; L-histidine; L-isoleucine; Inosine; Isoniazid; potassium; D-lactate; L-lactate; Lactose; L-leucine; L-lysine; L-malate; Maltose; Maltohexaose; maltotriose; D-Mannose; D-Mannose 6-phosphate; methanol; D-Methionine; L-methionine; L-methionyl-L-alanine; L-methionine-R-sulfoxide; L-Methionine Sulfoxide; magnesium; Mn2+; D-Mannitol; Menaquinone 7; Menaquinone 8; Sodium; Nicotinate; Nicotinamide; Nitrosochloramphenicol; Ammonium; nickel; Nitrite; Nitrate; Nitrazepam, Benzalin, Neozepam; O2; Ornithine; Lead; Protoheme; hydrogenphosphate; Pimelate; (R)-Pantothenate; Diphosphate; L-proline; Putrescine; R406; R788 (Fostamatinib); D-ribose; Riboflavin; Salicin; D-glucitol; D-serine; L-serine.
Boundary reactions, extracellular space, both ways: Siroheme; sulfate; Spermidine; Succinate; Sucrose; Thiamin; Thymidine; trimethylamine; Trimethylamine N-oxide; Trehalose; uracil; Urea; Uridine; L-valine; Xanthine; Zinc.

Genes: MQU_RS13715, MQU_RS12725, MQU_RS18770, MQU_RS12030, MQU_RS18765, MQU_RS12025, MQU_RS12605, MQU_RS11315, MQU_RS13165, MQU_RS12720, MQU_RS14865, MQU_RS14870, MQU_RS07760, MQU_RS13620, MQU_RS11420, MQU_RS09625, MQU_RS07340, MQU_RS05645, MQU_RS19300, MQU_RS15720, MQU_RS09620, MQU_RS11505, MQU_RS07800, MQU_RS18785, MQU_RS18790, MQU_RS13045, MQU_RS16450, MQU_RS16365, MQU_RS16475, MQU_RS16485, MQU_RS16420, MQU_RS12515, MQU_RS08080, MQU_RS08120, MQU_RS07335, MQU_RS08155, MQU_RS14845, MQU_RS11330, MQU_RS13385, MQU_RS10950, MQU_RS16435, MQU_RS08130, MQU_RS11440, MQU_RS08160, MQU_RS16360, MQU_RS14850, MQU_RS16410, MQU_RS08470, MQU_RS13795, MQU_RS13160, MQU_RS10255, MQU_RS16395, MQU_RS13325, MQU_RS13990, MQU_RS07830, MQU_RS13845, MQU_RS13595, MQU_RS13525, MQU_RS11935, MQU_RS12990, MQU_RS20005, MQU_RS13110, MQU_RS16385, MQU_RS11535, MQU_RS10945, MQU_RS13600, MQU_RS08070, MQU_RS0104310, MQU_RS07965, MQU_RS16445, MQU_RS16400, MQU_RS13460, MQU_RS16415, MQU_RS11940, MQU_RS16470, MQU_RS07925, MQU_RS16430, MQU_RS07345, MQU_RS13615, MQU_RS16465, MQU_RS16315, MQU_RS10895, MQU_RS16460, MQU_RS15835, MQU_RS11455, MQU_RS16405, MQU_RS18805, MQU_RS11220, MQU_RS11620, MQU_RS16390, MQU_RS16455, MQU_RS16345, MQU_RS16480, MQU_RS16320, MQU_RS16355, MQU_RS08125, MQU_RS11370, MQU_RS16425, MQU_RS18760, MQU_RS14840, MQU_RS13390, MQU_RS18835, MQU_RS16440, MQU_RS13470, MQU_RS18755, MQU_RS08140, MQU_RS18865, MQU_RS08145, MQU_RS11585, MQU_RS16350, MQU_RS13040, MQU_RS18860, MQU_RS11415, MQU_RS11450, MQU_RS12530